One subsystem of AGORA2 Helicobacter pylori 35A, a genome-scale metabolic model of Helicobacter pylori 35A, version 2.01: 3 reactions and 7 genes.
Reactions are grouped by the subsystem they have in other AGORA2 strains.

- 2-Dehydro-3-deoxy-D-galactonate 6-phosphate ⇌ Glyceraldehyde 3-phosphate + Pyruvate in the cytoplasm. 2-dehydro-3-deoxy-6-phosphogalactonate aldolase (EC 4.1.2.21), encoded by HMPREF4655_RS00505 or HMPREF4655_RS03800 or WP_000856989.1.
- D-Glucose 1-phosphate + H+ + UTP ⇌ Diphosphate + UDPglucose in the cytoplasm. UTP-Glucose-1-Phosphate Uridylyltransferase (EC 2.7.7.9), encoded by HMPREF4655_RS04605 or WP_000591490.1.
- UDPglucose ⇌ UDP-D-galactose(2-) in the cytoplasm. UDPglucose 4-Epimerase (EC 5.1.3.2), encoded by WP_001186080.1 or HMPREF4655_RS06240.

Genes: HMPREF4655_RS00505, HMPREF4655_RS03800, WP_000856989.1, HMPREF4655_RS04605, WP_000591490.1, WP_001186080.1, HMPREF4655_RS06240

Subsystem: Galactose metabolism